# Cardiolipin Biosynthesis CL(i-12:0/a-17:0/18:2(9Z,11Z)/a-21:0) (SMP0050095, PW051003)

Organism: Homo sapiens
Category: Disease

## Description
Cardiolipin (CL) is an important component of the inner mitochondrial membrane where it constitutes about 20% of the total lipid composition. It is essential for the optimal function of numerous enzymes that are involved in mitochondrial energy metabolism. (Wikipedia) Cardiolipin biosynthesis occurs mainly in the mitochondria, but there also exists an alternative synthesis route for CDP-diacylglycerol that takes place in the endoplasmic reticulum. This second route may supplement this pathway. All membrane-localized enzymes are coloured dark green in the image. First, dihydroxyacetone phosphate (or glycerone phosphate) from glycolysis is used by the cytosolic enzyme glycerol-3-phosphate dehydrogenase [NAD(+)] to synthesize sn-glycerol 3-phosphate. Second, the mitochondrial outer membrane enzyme glycerol-3-phosphate acyltransferase esterifies an acyl-group to the sn-1 position of sn-glycerol 3-phosphate to form 1-acyl-sn-glycerol 3-phosphate (lysophosphatidic acid or LPA). Third, the enzyme 1-acyl-sn-glycerol-3-phosphate acyltransferase converts LPA into phosphatidic acid (PA or 1,2-diacyl-sn-glycerol 3-phosphate) by esterifying an acyl-group to the sn-2 position of the glycerol backbone. PA is then transferred to the inner mitochondrial membrane to continue cardiolipin synthesis. Fourth, magnesium-dependent phosphatidate cytidylyltransferase catalyzes the conversion of PA into CDP-diacylglycerol. Fifth, CDP-diacylglycerol--glycerol-3-phosphate 3-phosphatidyltransferase synthesizes phosphatidylglycerophosphate (PGP). Sixth, phosphatidylglycerophosphatase and protein-tyrosine phosphatase dephosphorylates PGP to form phosphatidylglycerol (PG). Last, cardiolipin synthase catalyzes the synthesis of cardiolipin by transferring a phosphatidyl group from a second CDP-diacylglycerol to PG. It requires a divalent metal cation cofactor. Newly synthesized cardiolipins undergo remodeling, a process carried out by the enzyme tafazzin. A mutated tafazzin gene disrupts this post-synthetic remodeling and causes Barth syndrome (BTHS), an X-linked human disease (PMID: 16973164). BTHS patients seem to lack acyl specificity and consequently, many potential cardiolipin species can exist (PMID: 16226238).

## Steps
1. NADH + Dihydroxyacetone phosphate + Hydrogen Ion => NAD + Glycerol 3-phosphate; enzyme: Glycerol-3-phosphate dehydrogenase [NAD(+)], cytoplasmic (GPD1)
2. Isododecanoyl-CoA + Glycerol 3-phosphate => Coenzyme A + LPA(i-12:0/0:0); enzyme: Glycerol-3-phosphate acyltransferase 1, mitochondrial (GPAM)
3. LPA(i-12:0/0:0) + Anteisoheptadecanoyl-CoA => Coenzyme A + PA(i-12:0/a-17:0); enzyme: 1-acyl-sn-glycerol-3-phosphate acyltransferase epsilon (AGPAT5)
4. Cytidine triphosphate + PA(i-12:0/a-17:0) => CDP-DG(i-12:0/a-17:0) + Pyrophosphate; enzyme: Phosphatidate cytidylyltransferase 2 (CDS2); EC 2.7.7.41
5. CDP-DG(i-12:0/a-17:0) + Glycerol 3-phosphate => Cytidine monophosphate + PGP(i-12:0/a-17:0); enzyme: CDP-diacylglycerol--glycerol-3-phosphate 3-phosphatidyltransferase, mitochondrial (PGS1); EC 2.7.8.5
6. Water + PGP(i-12:0/a-17:0) => Phosphate + PG(i-12:0/a-17:0); enzyme: Phosphatidylglycerophosphatase and protein-tyrosine phosphatase 1 (PTPMT1)
7. CDP-DG(18:2(9Z,11Z)/a-21:0) + PG(i-12:0/a-17:0) => Cytidine monophosphate + CL(i-12:0/a-17:0/18:2(9Z,11Z)/a-21:0); enzyme: Cardiolipin synthase (CRLS1)

## Linked pathways
Glycolysis via Dihydroxyacetone phosphate

## Proteins
Phosphatidate cytidylyltransferase 2 (CDS2, O95674); Cardiolipin synthase (CRLS1, Q9UJA2); CDP-diacylglycerol--glycerol-3-phosphate 3-phosphatidyltransferase, mitochondrial (PGS1, Q32NB8); Glycerol-3-phosphate acyltransferase 1, mitochondrial (GPAM, Q9HCL2); Glycerol-3-phosphate dehydrogenase [NAD(+)], cytoplasmic (GPD1, P21695); Phosphatidylglycerophosphatase and protein-tyrosine phosphatase 1 (PTPMT1, Q8WUK0); 1-acyl-sn-glycerol-3-phosphate acyltransferase epsilon (AGPAT5, Q9NUQ2)

## Metabolites
Anteisoheptadecanoyl-CoA; CDP-DG(18:2(9Z,11Z)/a-21:0); CDP-DG(i-12:0/a-17:0); CL(i-12:0/a-17:0/18:2(9Z,11Z)/a-21:0); Coenzyme A; Cytidine monophosphate; Cytidine triphosphate; Dihydroxyacetone phosphate; Glycerol 3-phosphate; Hydrogen Ion; Isododecanoyl-CoA; LPA(i-12:0/0:0); NAD; NADH; PA(i-12:0/a-17:0); PG(i-12:0/a-17:0); PGP(i-12:0/a-17:0); Phosphate; Pyrophosphate; Water

## References
PMID 16678169, PMID 21173190, PMID 22409430, PMID 18238778, PMID 16460752, PMID 24549054, PMID 7772607, PMID 14702039, PMID 17974005